One subsystem of Path2Models BMID000000141745, a genome-scale metabolic model of Microcystis aeruginosa (strain NIES-843): 8 reactions and 8 genes.
The model assigns no subsystems; reactions are grouped by the KEGG pathway of their KEGG reaction, so a group may be only a fragment of its pathway. Arrows are two-way because the pipeline did not curate directions.

reaction | equation | compartment | EC | gene rule | PMID
R07765 | H(+) + NADH(2-) + (2E)-Octadecenoyl-[acp] <=> Octadecanoyl-[acyl-carrier protein] + NAD(+) | intracellular | 1.3.1.93 | MAE_01820 | -
Acyl-[acyl-carrier-protein],hydrogen-donor:oxygen oxidoreductase | Oleoyl-[acyl-carrier protein] + 2 H2O + an oxidized electron acceptor <=> Octadecanoyl-[acyl-carrier protein] + AH2 + dioxygen | intracellular | 1.14.19.2 | MAE_50330 | -
steroyl-CoA,hydrogen-donor:oxygen oxidoreductase | 2 H(+) + 2 ferrocytochrome b5 + stearoyl-CoA(4-) + dioxygen <=> 2 ferricytochrome b5 + 2 H2O + oleoyl-CoA(4-) | intracellular | 1.14.19.1 | MAE_50330 | -
R07764 | H2O + (2E)-Octadecenoyl-[acp] <=> 3-Hydroxyoctadecanoyl-[acp] | intracellular | 4.2.1.134 | MAE_58190 | -
R07763 | H(+) + 3-Oxostearoyl-[acp] + NADPH <=> 3-Hydroxyoctadecanoyl-[acp] + NADP(+) | intracellular | 1.1.1.100 | MAE_33900 or MAE_56540 | -
R07759 | H(+) + 3-oxooctadecanoyl-CoA(4-) + NADPH <=> 3-hydroxyoctadecanoyl-CoA(4-) + NADP(+) | intracellular | 1.1.1.-, 1.1.1.211, 1.1.1.330 | MAE_33900 or MAE_56540 | -
R07762 | CO(2) + 3-Oxostearoyl-[acp] + holo-[acyl-carrier protein] <=> carboxyacetyl-[acyl-carrier protein] + palmitoyl-[acyl-carrier protein] | intracellular | 2.3.1.179, 2.3.1.199, 2.3.1.41 | MAE_14960 or MAE_44840 | -
Palmitoyl-CoA hydrolase | H2O + palmitoyl-CoA <=> H(+) + palmitate + CoA | intracellular | 3.1.2.2, 3.1.2.22 | MAE_58850 | -

Genes: MAE_01820, MAE_58190, MAE_14960, MAE_44840, MAE_33900, MAE_56540, MAE_50330, MAE_58850

Subsystem: Biosynthesis of unsaturated fatty acids